Aminosugar metabolism in Staphylococcus aureus M1244
Subsystem of AGORA2 Staphylococcus aureus M1244, a genome-scale metabolic model of Staphylococcus aureus M1244, version 2.01. It holds 13 reactions and 16 genes.

reaction | equation | compartment | EC | gene rule | PMID
N-Acetylneuraminate lyase | N-acetylneuraminate -> N-acetyl-D-mannosamine + Pyruvate | cytosol | 4.1.3.3 | WWE_RS05465 | -
N-Acetyl-D-Mannosamine Kinase | N-acetyl-D-mannosamine + ATP -> N-acetyl-D-mannosamine 6-phosphate(2-) + ADP + H+ | cytosol | 2.7.1.60 | WWE_RS05470 | -
N-acetylmannosamine 6-phosphate epimerase | N-acetyl-D-mannosamine 6-phosphate(2-) <-> N-acetyl-D-glucosamine 6-phosphate(2-) | cytosol | 5.1.3.9 | WWE_RS05480 | -
N-Acetylglucosamine-6-Phosphate Deacetylase | N-acetyl-D-glucosamine 6-phosphate(2-) + H2O -> Acetate + D-Glucosamine 6-phosphate | cytosol | 3.5.1.25 | WWE_RS12075 | -
Glucosamine-6-Phosphate Deaminase | D-Glucosamine 6-phosphate + H2O -> D-Fructose 6-phosphate + Ammonium | cytosol | 3.5.99.6 | WWE_RS11435 | -
Glutamine-Fructose-6-Phosphate Transaminase | D-Fructose 6-phosphate + L-glutamine -> D-Glucosamine 6-phosphate + L-glutamate | cytosol | 2.6.1.16 | 1169270.3.2158.peg | -
UDP-N-acetyl-D-glucosamine 2-epimerase (Hydrolysis) | H2O + UDP-N-acetyl-alpha-D-glucosamine(2-) <-> N-acetyl-D-mannosamine + H+ + UDP | cytosol | 3.2.1.183, 5.1.3.14, 5.1.3.7 | WWE_RS04735 or WWE_RS06690 or WWE_RS04690 | -
UDP-N-Acetylglucosamine Diphosphorylase | N-Acetyl-D-glucosamine 1-phosphate + H+ + UTP -> Diphosphate + UDP-N-acetyl-alpha-D-glucosamine(2-) | cytosol | 2.7.7.23 | 1169270.3.474_5_4.peg | -
UDP-N-acetylglucosamine 2-epimerase | UDP-N-acetyl-alpha-D-glucosamine(2-) <-> UDP-N-acetyl-D-mannosamine | cytosol | 5.1.3.14 | WWE_RS04735 or WWE_RS04690 or WWE_RS06690 | -
beta-1,4-N-acetylmannosaminyltransferase | UDP-N-acetyl-D-mannosamine + Undecaprenyl diphospho N-acetyl-glucosamine <-> N-Acetyl-beta-D-mannosaminyl-1,4-N-acetyl-D- glucosaminyldiphosphoundecaprenol + H+ + UDP | cytosol | 2.4.1.187 | WWE_RS11755 | -
UDP-N-acetyl-D-mannosamine oxidoreductase | H2O + 2 NAD+ + UDP-N-acetyl-D-mannosamine -> 3 H+ + 2 NADH + UDP-N-acetyl-D-mannosaminouronate | cytosol | 1.1.1.336 | WWE_RS04730 | -
UDP-N-Acetylglucosamine 4-Epimerase | UDP-N-acetyl-alpha-D-glucosamine(2-) <-> UDP-N-acetyl-D-galactosamine(2-) | cytosol | 5.1.3.7 | WWE_RS04725 or WWE_RS04550 | -
UDP-N-acetylglucosamine 1-carboxyvinyltransferase (EC 2.5.1.7) | Phosphoenolpyruvate + UDP-N-acetyl-alpha-D-glucosamine(2-) <-> phosphate + UDP-N-acetyl-3-O-(1-carboxyvinyl)-D-glucosamine | cytosol | 2.5.1.7 | WWE_RS06755 or WWE_RS06635 | -